Monobactam biosynthesis - Acinetobacter baumannii AB307-0294
KEGG pathway abb00261
Organism: Acinetobacter baumannii AB307-0294 (Prokaryotes > Bacteria > other Gammaproteobacteria > Acinetobacter)
Projected from a reference pathway through KEGG orthologs, so not all of it need apply to this organism.
Class: Metabolism > Biosynthesis of other secondary metabolites

[Reactions]
L-Aspartate => 4-Phospho-L-aspartate. ATP + L-Aspartate <=> ADP + 4-Phospho-L-aspartate (R00480, EC 2.7.2.4). Catalysed by aspartate kinase: lysC (ABBFA_02372).
Sulfate => Adenylyl sulfate. ATP + Sulfate <=> Diphosphate + Adenylyl sulfate (R00529, EC 2.7.7.4). Catalysed by sulfate adenylyltransferase subunit 1: cysN (ABBFA_02585); sulfate adenylyltransferase subunit 2: cysD (ABBFA_02586).
Pyruvate + L-Aspartate 4-semialdehyde => (2S,4S)-4-Hydroxy-2,3,4,5-tetrahydrodipicolinate. L-Aspartate 4-semialdehyde + Pyruvate <=> (2S,4S)-4-Hydroxy-2,3,4,5-tetrahydrodipicolinate + H2O (R10147, EC 4.3.3.7). Catalysed by 4-hydroxy-tetrahydrodipicolinate synthase: dapA_1 (ABBFA_00057), dapA_3 (ABBFA_02670), dapA_4 (ABBFA_03290).
(2S,4S)-4-Hydroxy-2,3,4,5-tetrahydrodipicolinate => 2,3,4,5-Tetrahydrodipicolinate. 2,3,4,5-Tetrahydrodipicolinate + NAD+ + H2O <=> (2S,4S)-4-Hydroxy-2,3,4,5-tetrahydrodipicolinate + NADH + H+ (R04198, EC 1.17.1.8). Catalysed by 4-hydroxy-tetrahydrodipicolinate reductase: dapB (ABBFA_00035).
(2S,4S)-4-Hydroxy-2,3,4,5-tetrahydrodipicolinate => 2,3,4,5-Tetrahydrodipicolinate. 2,3,4,5-Tetrahydrodipicolinate + NADP+ + H2O <=> (2S,4S)-4-Hydroxy-2,3,4,5-tetrahydrodipicolinate + NADPH + H+ (R04199, EC 1.17.1.8). Catalysed by 4-hydroxy-tetrahydrodipicolinate reductase: dapB.

[Other genes on the map]
asd (ABBFA_03081): Aspartate-semialdehyde dehydrogenase [K00133; EC 1.2.1.11]
